One subsystem of 245018.3 (emmamglass/ProbioticsAndWomensHealth), a genome-scale metabolic model of Anaerostipes hadrus: 14 reactions and 22 genes.
The model file names no subsystems; reactions are grouped by the subsystem or pathway that their identifiers have in BiGG, VMH, KEGG or MetaCyc, so a group may be only a fragment of its pathway.
Identifiers like lmay:DPV73_12325 are KEGG genes, often of other species, which seem to stand in for this genome's matching genes.

1. Phsophatidyl-L-serine carboxy-lyase, EC 4.1.1.65
   ps_BS + H+ <-> Phosphatidylethanolamine + CO2  (cytosol)
   Genes: lmay:DPV73_12325 or bprl:CL2_08920 or lil:LA_2616 or lbl:LBL_1850 or lbj:LBJ_1632

2. Phosphatidylethanolamine phosphatidohydrolase, EC 3.1.4.4
   H2O + Phosphatidylethanolamine <-> 1,2-diacyl-sn-glycerol 3-phosphate + H+ + Aminoethanol  (cytosol)
   Genes: fsi:Flexsi_0525

3. Phosphatidylcholine phosphatidohydrolase, EC 3.1.4.4
   Lecithin + H2O <-> Choline + H+ + 1,2-diacyl-sn-glycerol 3-phosphate  (cytosol)
   Genes: fsi:Flexsi_0525

4. CTP:phosphatidate cytidyltransferase, EC 2.7.7.41
   CTP + 1,2-diacyl-sn-glycerol 3-phosphate <-> PPi + CDP-diacylglycerol  (cytosol)
   Genes: bprl:CL2_02890

5. CDPdiacylglycerol:sn-glycerol-3-phosphate 3-phosphatidyltransferase, EC 2.7.8.5
   CDP-diacylglycerol + Glycerol-3-phosphate <-> Phosphatidylglycerophosphate + CMP + H+  (cytosol)
   Genes: bprl:CL2_00430

6. Glycerophosphodiester phosphodiesterase (Glycerophosphoethanolamine), EC 3.1.4.2, 3.1.4.46
   Glycerophosphoethanolamine + H2O -> Glycerol-3-phosphate + H+ + Aminoethanol  (cytosol)
   Genes: arf:AR1Y2_2897 or phy:AJ81_07335 or ppol:X809_39120 or bths:CNY62_10910 or acac:EYQ97_03840 or bprl:CL2_23660

7. RXN-6841, EC 1.1.5.3, 1.1.99.5
   FAD + Glycerol-3-phosphate <-> Glycerone-phosphate + FADH2  (cytosol)
   Genes: arf:AR1Y2_0032

8. Sn-Glycerol-1-Phosphate:Nad 2-Oxidoreductase, EC 1.1.1.261
   DL-Glyceryl 1-phosphate + NAD <-> NADH + H+ + Glycerone-phosphate  (cytosol)
   Genes: bprl:CL2_20430

9. Sn-Glycerol-1-Phosphate:Nadp 2-Oxidoreductase, EC 1.1.1.261
   NADP + DL-Glyceryl 1-phosphate <-> NADPH + H+ + Glycerone-phosphate  (cytosol)
   Genes: bprl:CL2_20430

10. 1.1.1.8-RXN, EC 1.1.1.94
   NAD + Glycerol-3-phosphate <-> NADH + H+ + Glycerone-phosphate  (cytosol)
   Genes: bprl:CL2_01460 or bprl:CL2_30440

11. Glycerol-3-Phosphate Dehydrogenase (Nad(P)+)-(Nadp), EC 1.1.1.94
   NADP + Glycerol-3-phosphate <-> NADPH + H+ + Glycerone-phosphate  (cytosol)
   Genes: bprl:CL2_01460 or bprl:CL2_30440

12. CTP:sn-glycerol-3-phosphate cytidylyltransferase, EC 2.7.7.39
   CTP + Glycerol-3-phosphate <-> CDPglycerol + PPi  (cytosol)
   Genes: bprl:CL2_24210

13. Sn-Glycero-3-Phosphocholine Glycerophosphohydrolase, EC 3.1.4.2, 3.1.4.46
   Glycerophosphocholine + H2O -> H+ + Glycerol-3-phosphate + Choline  (cytosol)
   Genes: arf:AR1Y2_2897 or phy:AJ81_07335 or ppol:X809_39120 or bths:CNY62_10910 or acac:EYQ97_03840 or bprl:CL2_23660

14. cardiolipin synthase, EC 2.7.8.-
   2 Phosphatidylglycerol <-> Glycerol + Cardiolipin  (cytosol)
   Genes: anr:Ana3638_18280 or uue:UUR10_0692 or bprl:CL2_17860

Subsystem: Glycerophospholipid metabolism